Arginine and proline metabolism in Corynebacterium pseudotuberculosis (strain 1002)
Subsystem of Path2Models BMID000000142221, a genome-scale metabolic model of Corynebacterium pseudotuberculosis (strain 1002). It holds 24 reactions and 19 genes.
The model assigns no subsystems; reactions are grouped by the KEGG pathway of their KEGG reaction, so a group may be only a fragment of its pathway. Arrows are two-way because the pipeline did not curate directions.

1. Urea amidohydrolase, EC 3.5.1.5
   2 H(+) + urea + H2O <=> CO(2) + 2 NH4(+)  (intracellular)
   Genes: Cp1002_1919 or Cp1002_1920 or Cp1002_1921

2. L-Glutamate:NADP+ oxidoreductase (deaminating), EC 1.4.1.13, 1.4.1.2, 1.4.1.3, 1.4.1.4
   H2O + NADP(+) + L-glutamate <=> H(+) + NH4(+) + 2-oxoglutarate + NADPH  (intracellular)
   Genes: Cp1002_1339

3. L-glutamate:NAD+ oxidoreductase (deaminating), EC 1.4.1.2, 1.4.1.3, 1.4.1.4
   H2O + NAD(+) + L-glutamate <=> H(+) + NADH(2-) + NH4(+) + 2-oxoglutarate  (intracellular)
   Genes: Cp1002_1339

4. L-Proline:NAD+ 5-oxidoreductase, EC 1.5.1.2, 1.5.99.8
   H(+) + H(+) + NADH(2-) + (S)-1-pyrroline-5-carboxylate <=> L-proline + NAD(+)  (intracellular)
   Genes: Cp1002_0264

5. trans-4-Hydroxy-L-proline:NAD+ 5-oxidoreductase, EC 1.5.1.12, 1.5.1.2
   H(+) + H(+) + NADH(2-) + 1-pyrroline-3-hydroxy-5-carboxylate <=> NAD(+) + trans-4-hydroxy-L-proline zwitterion  (intracellular)
   Genes: Cp1002_0264

6. trans-4-Hydroxy-L-proline:NADP+ 5-oxidoreductase, EC 1.5.1.12, 1.5.1.2
   H(+) + H(+) + NADPH + 1-pyrroline-3-hydroxy-5-carboxylate <=> NADP(+) + trans-4-hydroxy-L-proline zwitterion  (intracellular)
   Genes: Cp1002_0264

7. trans-4-Hydroxy-L-proline:(acceptor) oxidoreductase, EC 1.5.-.-, 1.5.1.12, 1.5.99.8
   H(+) + FADH2 + 1-pyrroline-3-hydroxy-5-carboxylate <=> trans-4-hydroxy-L-proline zwitterion + FAD  (intracellular)
   Genes: Cp1002_0264

8. N-acetyl-L-glutamate-5-semialdehyde:NADP+ 5-oxidoreductase (phosphrylating), EC 1.2.1.38
   H(+) + N-acetyl-L-gamma-glutamyl phosphate(3-) + NADPH <=> 2-acetamido-5-oxopentanoate + NADP(+) + phosphate  (intracellular)
   Genes: Cp1002_0946

9. L-Proline:NADP+ 5-oxidoreductase, EC 1.5.1.2
   2 H(+) + (S)-1-pyrroline-5-carboxylate + NADPH <=> L-proline + NADP(+)  (intracellular)
   Genes: Cp1002_0264

10. L-glutamate-5-semialdehyde:NADP+ 5-oxidoreductase (phosphorylating), EC 1.2.1.41
   H(+) + L-gamma-glutamyl phosphate(2-) + NADPH <=> L-glutamic 5-semialdehyde zwitterion + NADP(+) + phosphate  (intracellular)
   Genes: Cp1002_1578

11. R00135, EC 3.4.11.5
   H2O + a peptide <=> L-proline + a peptide  (intracellular)
   Genes: Cp1002_0694

12. L-ornithine ammonia-lyase (cyclizing; L-proline-forming), EC 4.3.1.12
   L-ornithinium(1+) <=> L-proline + NH4(+)  (intracellular)
   Genes: Cp1002_0621 or Cp1002_1590

13. L-Glutamate:ammonia ligase (ADP-forming), EC 6.3.1.2
   H(+) + L-glutamine zwitterion + ADP + phosphate <=> NH4(+) + ATP + L-glutamate  (intracellular)
   Genes: Cp1002_1444 or Cp1002_1480

14. acetyl-CoA:L-glutamate N-acetyltransferase, EC 2.1.4.1, 2.3.1.1
   H(+) + CoA + N-acetyl-L-glutamate(2-) <=> acetyl-CoA(4-) + L-glutamate  (intracellular)
   Genes: Cp1002_0947

15. N2-Acetyl-L-ornithine:L-glutamate N-acetyltransferase, EC 2.3.1.35
   L-ornithinium(1+) + N-acetyl-L-glutamate(2-) <=> N(2)-acetyl-L-ornithine zwitterion + L-glutamate  (intracellular)
   Genes: Cp1002_0947

16. N2-Acetyl-L-ornithine amidohydrolase, EC 3.5.1.14, 3.5.1.16
   H2O + N(2)-acetyl-L-ornithine zwitterion <=> L-ornithinium(1+) + acetate  (intracellular)
   Genes: Cp1002_0947

17. Carbamoyl-phosphate:L-ornithine carbamoyltransferase, EC 2.1.3.3
   H(+) + L-citrulline zwitterion + phosphate <=> L-ornithinium(1+) + carbamoyl phosphate(2-)  (intracellular)
   Genes: Cp1002_0950

18. ATP:L-glutamate 5-phosphotransferase, EC 2.7.2.11
   ATP + L-glutamate <=> L-gamma-glutamyl phosphate(2-) + ADP  (intracellular)
   Genes: Cp1002_1582

19. L-Glutamine amidohydrolase, EC 1.4.1.13, 1.4.7.1, 3.5.1.2, 3.5.1.38, 4.3.3.6, 6.3.5.4, 6.3.5.5
   H2O + L-glutamine zwitterion <=> NH4(+) + L-glutamate  (intracellular)
   Genes: Cp1002_1444 or Cp1002_1480

20. L-proline:(acceptor) oxidoreductase, EC 1.5.99.8
   H(+) + AH2 + (S)-1-pyrroline-5-carboxylate <=> L-proline + an oxidized electron acceptor  (intracellular)
   Genes: Cp1002_0264

21. 2-(Nomega-L-arginino)succinate arginine-lyase (fumarate-forming), EC 4.3.2.1
   L-argininium(1+) + fumarate(2-) <=> (N(omega)-L-arginino)succinate(1-)  (intracellular)
   Genes: Cp1002_0953

22. L-Citrulline:L-aspartate ligase (AMP-forming), EC 6.3.4.5
   H(+) + diphosphate(3-) + AMP + (N(omega)-L-arginino)succinate(1-) <=> L-citrulline zwitterion + ATP + L-aspartate(1-)  (intracellular)
   Genes: Cp1002_0952

23. ATP:N-acetyl-L-glutamate 5-phosphotransferase, EC 2.7.2.8
   ATP + N-acetyl-L-glutamate(2-) <=> N-acetyl-L-gamma-glutamyl phosphate(3-) + ADP  (intracellular)
   Genes: Cp1002_0948

24. D-4-Hydroxy-2-oxoglutarate glyoxylate-lyase, EC 4.1.1.3, 4.1.2.14, 4.1.3.16
   pyruvate + glyoxylate <=> D-4-hydroxy-2-oxoglutarate  (intracellular)
   Genes: Cp1002_0569